B_wexlerae (DriesClose/Validation-PaRMMoSaHN): fatty acid salvage
Organism: an organism or community that the file does not name
43 reactions and 2 genes.

- ATP + CoA + Butyrate => PPi + H+ + AMP + Butyryl-CoA in the cytosol. Butanoate:CoA ligase (AMP-forming) (EC 6.2.1.2, 6.2.1.3), encoded by KMAKEL_13825. KEGG R01176; MetaNetX MNXR106852.
- ATP + CoA + Palmitate => PPi + H+ + AMP + Palmitoyl-CoA in the cytosol. Palmitate:CoA ligase (AMP-forming) (EC 6.2.1.2, 6.2.1.3), encoded by KMAKEL_13825. KEGG R01280; MetaNetX MNXR99153.
- NAD + (S)-3-Hydroxyhexadecanoyl-CoA <=> H+ + NADH + 3-Oxopalmitoyl-CoA in the cytosol. (S)-3-Hydroxyhexadecanoyl-CoA:NAD+ oxidoreductase (EC 1.1.1.211), encoded by KMAKEL_15475. KEGG R04737; MetaNetX MNXR100548.
- NAD + (S)-3-Hydroxydodecanoyl-CoA <=> H+ + NADH + 3-Oxododecanoyl-CoA in the cytosol. (S)-3-Hydroxydodecanoyl-CoA:NAD+ oxidoreductase (EC 1.1.1.211), encoded by KMAKEL_15475. KEGG R04741; MetaNetX MNXR100546.
- NAD + (S)-Hydroxydecanoyl-CoA <=> H+ + NADH + 3-Oxodecanoyl-CoA in the cytosol. (S)-Hydroxydecanoyl-CoA:NAD+ oxidoreductase (EC 1.1.1.211), encoded by KMAKEL_15475. KEGG R04743; MetaNetX MNXR100545.
- NAD + (S)-Hydroxyoctanoyl-CoA <=> H+ + NADH + 3-Oxooctanoyl-CoA in the cytosol. (S)-Hydroxyoctanoyl-CoA:NAD+ oxidoreductase (EC 1.1.1.211), encoded by KMAKEL_15475. KEGG R04745; MetaNetX MNXR100544.
- NAD + (S)-Hydroxyhexanoyl-CoA <=> H+ + NADH + 3-Oxohexanoyl-CoA in the cytosol. (S)-Hydroxyhexanoyl-CoA:NAD+ oxidoreductase (EC 1.1.1.211), encoded by KMAKEL_15475. KEGG R04748; MetaNetX MNXR100543.
- ATP + CoA + fa1 => PPi + AMP + fa1coa in the cytosol. FACOAL140(ISO) (EC 6.2.1.2, 6.2.1.3), encoded by KMAKEL_13825.
- ATP + CoA + fa4 => PPi + AMP + fa4coa in the cytosol. FACOAL150(anteiso) (EC 6.2.1.2, 6.2.1.3), encoded by KMAKEL_13825.
- ATP + CoA + fa3 => PPi + AMP + fa3coa in the cytosol. FACOAL150(ISO) (EC 6.2.1.2, 6.2.1.3), encoded by KMAKEL_13825.
- ATP + CoA + fa6 => PPi + AMP + fa6coa in the cytosol. FACOAL160(ISO) (EC 6.2.1.2, 6.2.1.3), encoded by KMAKEL_13825.
- ATP + CoA + fa12 => PPi + AMP + fa12coa in the cytosol. FACOAL170(anteiso) (EC 6.2.1.2, 6.2.1.3), encoded by KMAKEL_13825.
- ATP + CoA + fa11 => PPi + AMP + fa11coa in the cytosol. FACOAL170(ISO) (EC 6.2.1.2, 6.2.1.3), encoded by KMAKEL_13825.
- ATP + CoA + Myristic acid => PPi + H+ + AMP + Myristoyl-CoA in the cytosol. acyl-coenzyme A ligase (EC 6.2.1.2, 6.2.1.3), encoded by KMAKEL_13825.
- NAD + (S)-3-Hydroxyacyl-CoA <=> H+ + NADH + 3-Oxoacyl-CoA in the cytosol. (3S)-3-Hydroxyacyl-CoA:NAD+ oxidoreductase (EC 1.1.1.211), encoded by KMAKEL_15475. KEGG R01778; MetaNetX MNXR100551.
- H+ + NADH + 3-Oxotetradecanoyl-CoA => NAD + (S)-3-Hydroxytetradecanoyl-CoA in the cytosol. (S)-3-Hydroxytetradecanoyl-CoA:NAD+ oxidoreductase (EC 1.1.1.211), encoded by KMAKEL_15475. KEGG R04739; MetaNetX MNXR100547.
- NAD + 3-Hydroxy-OPC8-CoA <=> H+ + NADH + 3-Oxo-OPC8-CoA in the cytosol. rxn07680 (EC 1.1.1.211), encoded by KMAKEL_15475. KEGG R07890; MetaNetX MNXR111473.
- NAD + 3-Hydroxy-OPC6-CoA <=> H+ + NADH + 3-Oxo-OPC6-CoA in the cytosol. rxn07684 (EC 1.1.1.211), encoded by KMAKEL_15475. KEGG R07894; MetaNetX MNXR111477.
- NAD + 3-Hydroxy-OPC4-CoA <=> H+ + NADH + 3-Oxo-OPC4-CoA in the cytosol. rxn07688 (EC 1.1.1.211), encoded by KMAKEL_15475. KEGG R07898; MetaNetX MNXR111481.
- ATP [cytosol] + CoA [cytosol] + H+ [extracellular space] + Decanoate [extracellular space] => PPi [cytosol] + 2 H+ [cytosol] + AMP [cytosol] + Decanoyl-CoA [cytosol]. fatty-acid-CoA ligase (decanoate transport via vectoral Co-A coupling) (EC 6.2.1.2, 6.2.1.3), encoded by KMAKEL_13825.
- ATP [cytosol] + CoA [cytosol] + H+ [extracellular space] + ddca [extracellular space] => PPi [cytosol] + 2 H+ [cytosol] + AMP [cytosol] + Lauroyl-CoA [cytosol]. fatty-acid-CoA ligase (dodecanoate transport via vectoral Co-A coupling) (EC 6.2.1.2, 6.2.1.3), encoded by KMAKEL_13825.
- ATP [cytosol] + CoA [cytosol] + H+ [extracellular space] + Myristic acid [extracellular space] => PPi [cytosol] + 2 H+ [cytosol] + AMP [cytosol] + Myristoyl-CoA [cytosol]. fatty-acid-CoA ligase (tetradecanoate transport via vectoral Co-A coupling) (EC 6.2.1.2, 6.2.1.3), encoded by KMAKEL_13825.
- ATP [cytosol] + CoA [cytosol] + H+ [extracellular space] + tetradecenoate [extracellular space] => PPi [cytosol] + H+ [cytosol] + AMP [cytosol] + Tetradecenoyl-CoA [cytosol]. fatty-acid-CoA ligase (tetradecenoate transport via vectoral Co-A coupling) (EC 6.2.1.2, 6.2.1.3), encoded by KMAKEL_13825.
- ATP [cytosol] + CoA [cytosol] + H+ [extracellular space] + Palmitate [extracellular space] => PPi [cytosol] + 2 H+ [cytosol] + AMP [cytosol] + Palmitoyl-CoA [cytosol]. fatty-acid-CoA ligase (hexadecanoate transport via vectoral Co-A coupling) (EC 6.2.1.2, 6.2.1.3), encoded by KMAKEL_13825.
- ATP [cytosol] + CoA [cytosol] + H+ [extracellular space] + hexadecenoate [extracellular space] => PPi [cytosol] + H+ [cytosol] + AMP [cytosol] + Hexadecenoyl-CoA [cytosol]. fatty-acid-CoA ligase (hexadecenoate transport via vectoral Co-A coupling) (EC 6.2.1.2, 6.2.1.3), encoded by KMAKEL_13825.
- ATP [cytosol] + CoA [cytosol] + H+ [extracellular space] + ocdca [extracellular space] => PPi [cytosol] + 2 H+ [cytosol] + AMP [cytosol] + strcoa [cytosol]. fatty-acid-CoA ligase (octadecanoate transport via vectoral Co-A coupling) (EC 6.2.1.2, 6.2.1.3), encoded by KMAKEL_13825.
- ATP [cytosol] + CoA [cytosol] + H+ [extracellular space] + octadecenoate [extracellular space] => PPi [cytosol] + H+ [cytosol] + AMP [cytosol] + Octadecenoyl-CoA [cytosol]. fatty-acid-CoA ligase (octadecenoate transport via vectoral Co-A coupling) (EC 6.2.1.2, 6.2.1.3), encoded by KMAKEL_13825.
- ATP [cytosol] + CoA [cytosol] + H+ [extracellular space] + Hexanoate [extracellular space] => PPi [cytosol] + 2 H+ [cytosol] + AMP [cytosol] + Hexanoyl-CoA [cytosol]. fatty-acid-CoA ligase (hexanoate transport via vectoral Co-A coupling) (EC 6.2.1.2, 6.2.1.3), encoded by KMAKEL_13825.
- ATP [cytosol] + CoA [cytosol] + H+ [extracellular space] + octanoate [extracellular space] => PPi [cytosol] + 2 H+ [cytosol] + AMP [cytosol] + Octanoyl-CoA [cytosol]. fatty-acid-CoA ligase (octanoate transport via vectoral Co-A coupling) (EC 6.2.1.2, 6.2.1.3), encoded by KMAKEL_13825.
- ATP + CoA + octanoate => PPi + H+ + AMP + Octanoyl-CoA in the cytosol. octanoyl-CoA ligase (EC 6.2.1.2, 6.2.1.3), encoded by KMAKEL_13825. MetaNetX MNXR99205.
- ATP + CoA + octadecynoate => PPi + AMP + Octadecynoyl-CoA in the cytosol. fatty-acid--CoA ligase (octadecynoate) (EC 6.2.1.2, 6.2.1.3), encoded by KMAKEL_13825.
- ATP + CoA + ocdca => PPi + H+ + AMP + strcoa in the cytosol. acyl-coenzyme A ligase (EC 6.2.1.2, 6.2.1.3), encoded by KMAKEL_13825. MetaNetX MNXR99164.
- ATP + CoA + ddca => PPi + H+ + AMP + Lauroyl-CoA in the cytosol. acyl-coenzyme A ligase (EC 6.2.1.2, 6.2.1.3), encoded by KMAKEL_13825. MetaNetX MNXR120051.
- ATP + CoA + Decanoate => PPi + H+ + AMP + Decanoyl-CoA in the cytosol. fatty-acid--CoA ligase (decanoate), peroxisomal (EC 6.2.1.2, 6.2.1.3), encoded by KMAKEL_13825. MetaNetX MNXR118203.
- ATP + CoA + Fatty acid (Iso-C16:1) <=> PPi + H+ + AMP + Iso-C16:1 CoA in the cytosol. fatty-acid--CoA ligase (Iso-C16:1) (EC 6.2.1.2, 6.2.1.3), encoded by KMAKEL_13825.
- ATP + CoA + Fatty acid (Anteiso-C17:1) <=> PPi + H+ + AMP + Anteiso-C17:1 CoA in the cytosol. fatty-acid--CoA ligase (anteiso-C17:1) (EC 6.2.1.2, 6.2.1.3), encoded by KMAKEL_13825.
- ATP + CoA + Fatty acid (Iso-C17:1) <=> PPi + H+ + AMP + Iso-C17:1 CoA in the cytosol. fatty-acid--CoA ligase (Iso-C17:1) (EC 6.2.1.2, 6.2.1.3), encoded by KMAKEL_13825.
- ATP + CoA + fa1 => PPi + AMP + Iso-C14:0 CoA in the cytosol. fatty-acid--CoA ligase (Iso-C14:0) (EC 6.2.1.2, 6.2.1.3), encoded by KMAKEL_13825.
- ATP + CoA + fa4 => PPi + AMP + Anteiso-C15:0 CoA in the cytosol. fatty-acid--CoA ligase (anteiso-C15:0) (EC 6.2.1.2, 6.2.1.3), encoded by KMAKEL_13825.
- ATP + CoA + fa3 => PPi + AMP + Iso-C15:0 CoA in the cytosol. fatty-acid--CoA ligase (Iso-C15:0) (EC 6.2.1.2, 6.2.1.3), encoded by KMAKEL_13825.
- ATP + CoA + fa6 => PPi + AMP + Iso-C16:0 CoA in the cytosol. fatty-acid--CoA ligase (Iso-C16:0) (EC 6.2.1.2, 6.2.1.3), encoded by KMAKEL_13825.
- ATP + CoA + fa11 => PPi + AMP + Iso-C17:0 CoA in the cytosol. fatty-acid--CoA ligase (Iso-C17:0) (EC 6.2.1.2, 6.2.1.3), encoded by KMAKEL_13825.
- ATP + CoA + Oleate => PPi + H+ + AMP + cis-octadec-9-enoyl-coa in the cytosol. acyl coa transferase (c18:1(c9)) (EC 6.2.1.2, 6.2.1.3), encoded by KMAKEL_13825. MetaNetX MNXR122919.

Genes: KMAKEL_13825, KMAKEL_15475